A KEGG organism pathway
Organism: Paracoccus ferrooxidans (Prokaryotes > Bacteria > Alphaproteobacteria > Paracoccus) (part 1 of 9)
The steps and any description are KEGG's general ones. This genome's genes are matched to them by orthology.

## Reaction sequence 1
1. Acetyl-[acyl-carrier protein] + Malonyl-[acyl-carrier protein] <=> Acetoacetyl-[acp]. Acetyl-[acyl-carrier protein] + Malonyl-[acyl-carrier protein] <=> Acetoacetyl-[acp] + CO2 + Acyl-carrier protein (R04355, EC 2.3.1.179, 2.3.1.41). Catalysed by 3-oxoacyl-[acyl-carrier-protein] synthase I: E3U26_06570, fabB (E3U26_18055); 3-oxoacyl-[acyl-carrier-protein] synthase II: fabF (E3U26_17640).
2. Acetoacetyl-[acp] <=> (3R)-3-Hydroxybutanoyl-[acyl-carrier protein]. (3R)-3-Hydroxybutanoyl-[acyl-carrier protein] + NADP+ <=> Acetoacetyl-[acp] + NADPH + H+ (R04533, EC 1.1.1.100). Catalysed by 3-oxoacyl-[acyl-carrier protein] reductase: fabG (E3U26_01990), E3U26_06195, E3U26_13150, E3U26_13270, E3U26_16305, E3U26_21435.
3. (3R)-3-Hydroxybutanoyl-[acyl-carrier protein] <=> But-2-enoyl-[acyl-carrier protein]. (3R)-3-Hydroxybutanoyl-[acyl-carrier protein] <=> But-2-enoyl-[acyl-carrier protein] + H2O (R04428, EC 4.2.1.59). Catalysed by 3-hydroxyacyl-[acyl-carrier protein] dehydratase / trans-2-decenoyl-[acyl-carrier protein] isomerase: fabA (E3U26_18060); 3-hydroxyacyl-[acyl-carrier-protein] dehydratase: fabZ (E3U26_19440).
4. But-2-enoyl-[acyl-carrier protein] <=> Butyryl-[acp]. Butyryl-[acp] + NAD+ <=> But-2-enoyl-[acyl-carrier protein] + NADH + H+ (R04429, EC 1.3.1.9). Catalysed by enoyl-[acyl-carrier protein] reductase I: fabI (E3U26_11565), E3U26_18050. Alternatively: Butyryl-[acp] + NADP+ <=> But-2-enoyl-[acyl-carrier protein] + NADPH + H+ (R04430, EC 1.3.1.10). Catalysed by enoyl-[acyl-carrier protein] reductase I: fabI, E3U26_18050.
5. Butyryl-[acp] + Malonyl-[acyl-carrier protein] <=> 3-Oxohexanoyl-[acp]. Butyryl-[acp] + Malonyl-[acyl-carrier protein] <=> 3-Oxohexanoyl-[acp] + CO2 + Acyl-carrier protein (R04952, EC 2.3.1.179, 2.3.1.41). Catalysed by 3-oxoacyl-[acyl-carrier-protein] synthase I: E3U26_06570, fabB; 3-oxoacyl-[acyl-carrier-protein] synthase II: fabF.
6. 3-Oxohexanoyl-[acp] <=> (3R)-3-Hydroxyhexanoyl-[acyl-carrier protein]. (3R)-3-Hydroxyhexanoyl-[acyl-carrier protein] + NADP+ <=> 3-Oxohexanoyl-[acp] + NADPH + H+ (R04953, EC 1.1.1.100). Catalysed by 3-oxoacyl-[acyl-carrier protein] reductase: fabG, E3U26_06195, E3U26_13150, E3U26_13270, E3U26_16305, E3U26_21435.
7. (3R)-3-Hydroxyhexanoyl-[acyl-carrier protein] <=> trans-Hex-2-enoyl-[acp]. (3R)-3-Hydroxyhexanoyl-[acyl-carrier protein] <=> trans-Hex-2-enoyl-[acp] + H2O (R04954, EC 4.2.1.59). Catalysed by 3-hydroxyacyl-[acyl-carrier protein] dehydratase / trans-2-decenoyl-[acyl-carrier protein] isomerase: fabA; 3-hydroxyacyl-[acyl-carrier-protein] dehydratase: fabZ.
8. trans-Hex-2-enoyl-[acp] <=> Hexanoyl-[acp]. Hexanoyl-[acp] + NAD+ <=> trans-Hex-2-enoyl-[acp] + NADH + H+ (R04955, EC 1.3.1.9). Catalysed by enoyl-[acyl-carrier protein] reductase I: fabI, E3U26_18050. Alternatively: Hexanoyl-[acp] + NADP+ <=> trans-Hex-2-enoyl-[acp] + NADPH + H+ (R04956, EC 1.3.1.10). Catalysed by enoyl-[acyl-carrier protein] reductase I: fabI, E3U26_18050.
9. Hexanoyl-[acp] + Malonyl-[acyl-carrier protein] <=> 3-Oxooctanoyl-[acp]. Hexanoyl-[acp] + Malonyl-[acyl-carrier protein] <=> 3-Oxooctanoyl-[acp] + CO2 + Acyl-carrier protein (R04957, EC 2.3.1.179, 2.3.1.41). Catalysed by 3-oxoacyl-[acyl-carrier-protein] synthase I: E3U26_06570, fabB; 3-oxoacyl-[acyl-carrier-protein] synthase II: fabF.
10. 3-Oxooctanoyl-[acp] <=> (3R)-3-Hydroxyoctanoyl-[acyl-carrier protein]. (3R)-3-Hydroxyoctanoyl-[acyl-carrier protein] + NADP+ <=> 3-Oxooctanoyl-[acp] + NADPH + H+ (R04536, EC 1.1.1.100). Catalysed by 3-oxoacyl-[acyl-carrier protein] reductase: fabG, E3U26_06195, E3U26_13150, E3U26_13270, E3U26_16305, E3U26_21435.
11. (3R)-3-Hydroxyoctanoyl-[acyl-carrier protein] <=> trans-Oct-2-enoyl-[acp]. (3R)-3-Hydroxyoctanoyl-[acyl-carrier protein] <=> trans-Oct-2-enoyl-[acp] + H2O (R04537, EC 4.2.1.59). Catalysed by 3-hydroxyacyl-[acyl-carrier protein] dehydratase / trans-2-decenoyl-[acyl-carrier protein] isomerase: fabA; 3-hydroxyacyl-[acyl-carrier-protein] dehydratase: fabZ.
12. trans-Oct-2-enoyl-[acp] <=> Octanoyl-[acp]. Octanoyl-[acp] + NAD+ <=> trans-Oct-2-enoyl-[acp] + NADH + H+ (R04958, EC 1.3.1.9). Catalysed by enoyl-[acyl-carrier protein] reductase I: fabI, E3U26_18050. Alternatively: Octanoyl-[acp] + NADP+ <=> trans-Oct-2-enoyl-[acp] + NADPH + H+ (R04959, EC 1.3.1.10). Catalysed by enoyl-[acyl-carrier protein] reductase I: fabI, E3U26_18050.
13. Octanoyl-[acp] + Malonyl-[acyl-carrier protein] <=> 3-Oxodecanoyl-[acp]. Octanoyl-[acp] + Malonyl-[acyl-carrier protein] <=> 3-Oxodecanoyl-[acp] + CO2 + Acyl-carrier protein (R04960, EC 2.3.1.179, 2.3.1.41). Catalysed by 3-oxoacyl-[acyl-carrier-protein] synthase I: E3U26_06570, fabB; 3-oxoacyl-[acyl-carrier-protein] synthase II: fabF.
14. 3-Oxodecanoyl-[acp] <=> (3R)-3-Hydroxydecanoyl-[acyl-carrier protein]. (3R)-3-Hydroxydecanoyl-[acyl-carrier protein] + NADP+ <=> 3-Oxodecanoyl-[acp] + NADPH (R04534, EC 1.1.1.100). Catalysed by 3-oxoacyl-[acyl-carrier protein] reductase: fabG, E3U26_06195, E3U26_13150, E3U26_13270, E3U26_16305, E3U26_21435.
15. (3R)-3-Hydroxydecanoyl-[acyl-carrier protein] <=> trans-Dec-2-enoyl-[acp]. (3R)-3-Hydroxydecanoyl-[acyl-carrier protein] <=> trans-Dec-2-enoyl-[acp] + H2O (R04535, EC 4.2.1.59). Catalysed by 3-hydroxyacyl-[acyl-carrier protein] dehydratase / trans-2-decenoyl-[acyl-carrier protein] isomerase: fabA; 3-hydroxyacyl-[acyl-carrier-protein] dehydratase: fabZ.
16. trans-Dec-2-enoyl-[acp] <=> Decanoyl-[acp]. Decanoyl-[acp] + NAD+ <=> trans-Dec-2-enoyl-[acp] + NADH + H+ (R04961, EC 1.3.1.9). Catalysed by enoyl-[acyl-carrier protein] reductase I: fabI, E3U26_18050. Alternatively: Decanoyl-[acp] + NADP+ <=> trans-Dec-2-enoyl-[acp] + NADPH + H+ (R04962, EC 1.3.1.10). Catalysed by enoyl-[acyl-carrier protein] reductase I: fabI, E3U26_18050.
17. Decanoyl-[acp] + Malonyl-[acyl-carrier protein] <=> 3-Oxododecanoyl-[acp]. Decanoyl-[acp] + Malonyl-[acyl-carrier protein] <=> 3-Oxododecanoyl-[acp] + CO2 + Acyl-carrier protein (R04963, EC 2.3.1.179, 2.3.1.41). Catalysed by 3-oxoacyl-[acyl-carrier-protein] synthase I: E3U26_06570, fabB; 3-oxoacyl-[acyl-carrier-protein] synthase II: fabF.
18. 3-Oxododecanoyl-[acp] <=> (3R)-3-Hydroxydodecanoyl-[acyl-carrier protein]. (3R)-3-Hydroxydodecanoyl-[acyl-carrier protein] + NADP+ <=> 3-Oxododecanoyl-[acp] + NADPH + H+ (R04964, EC 1.1.1.100). Catalysed by 3-oxoacyl-[acyl-carrier protein] reductase: fabG, E3U26_06195, E3U26_13150, E3U26_13270, E3U26_16305, E3U26_21435.
19. (3R)-3-Hydroxydodecanoyl-[acyl-carrier protein] <=> trans-Dodec-2-enoyl-[acp]. (3R)-3-Hydroxydodecanoyl-[acyl-carrier protein] <=> trans-Dodec-2-enoyl-[acp] + H2O (R04965, EC 4.2.1.59). Catalysed by 3-hydroxyacyl-[acyl-carrier protein] dehydratase / trans-2-decenoyl-[acyl-carrier protein] isomerase: fabA; 3-hydroxyacyl-[acyl-carrier-protein] dehydratase: fabZ.
20. trans-Dodec-2-enoyl-[acp] <=> Dodecanoyl-[acyl-carrier protein]. Dodecanoyl-[acyl-carrier protein] + NAD+ <=> trans-Dodec-2-enoyl-[acp] + NADH + H+ (R04724, EC 1.3.1.9). Catalysed by enoyl-[acyl-carrier protein] reductase I: fabI, E3U26_18050. Alternatively: Dodecanoyl-[acyl-carrier protein] + NADP+ <=> trans-Dodec-2-enoyl-[acp] + NADPH + H+ (R04725, EC 1.3.1.10). Catalysed by enoyl-[acyl-carrier protein] reductase I: fabI, E3U26_18050.
21. Dodecanoyl-[acyl-carrier protein] + Malonyl-[acyl-carrier protein] <=> 3-Oxotetradecanoyl-[acp]. Dodecanoyl-[acyl-carrier protein] + Malonyl-[acyl-carrier protein] <=> 3-Oxotetradecanoyl-[acp] + CO2 + Acyl-carrier protein (R04726, EC 2.3.1.179, 2.3.1.41). Catalysed by 3-oxoacyl-[acyl-carrier-protein] synthase I: E3U26_06570, fabB; 3-oxoacyl-[acyl-carrier-protein] synthase II: fabF.
22. 3-Oxotetradecanoyl-[acp] <=> (3R)-3-Hydroxytetradecanoyl-[acyl-carrier protein]. (3R)-3-Hydroxytetradecanoyl-[acyl-carrier protein] + NADP+ <=> 3-Oxotetradecanoyl-[acp] + NADPH + H+ (R04566, EC 1.1.1.100). Catalysed by 3-oxoacyl-[acyl-carrier protein] reductase: fabG, E3U26_06195, E3U26_13150, E3U26_13270, E3U26_16305, E3U26_21435.
23. (3R)-3-Hydroxytetradecanoyl-[acyl-carrier protein] <=> trans-Tetradec-2-enoyl-[acp]. (3R)-3-Hydroxytetradecanoyl-[acyl-carrier protein] <=> trans-Tetradec-2-enoyl-[acp] + H2O (R04568, EC 4.2.1.59). Catalysed by 3-hydroxyacyl-[acyl-carrier protein] dehydratase / trans-2-decenoyl-[acyl-carrier protein] isomerase: fabA; 3-hydroxyacyl-[acyl-carrier-protein] dehydratase: fabZ.
24. trans-Tetradec-2-enoyl-[acp] <=> Tetradecanoyl-[acp]. Tetradecanoyl-[acp] + NAD+ <=> trans-Tetradec-2-enoyl-[acp] + NADH + H+ (R04966, EC 1.3.1.9). Catalysed by enoyl-[acyl-carrier protein] reductase I: fabI, E3U26_18050. Alternatively: Tetradecanoyl-[acp] + NADP+ <=> trans-Tetradec-2-enoyl-[acp] + NADPH + H+ (R04967, EC 1.3.1.10). Catalysed by enoyl-[acyl-carrier protein] reductase I: fabI, E3U26_18050.
25. Tetradecanoyl-[acp] + Malonyl-[acyl-carrier protein] <=> 3-Oxohexadecanoyl-[acp]. Tetradecanoyl-[acp] + Malonyl-[acyl-carrier protein] <=> 3-Oxohexadecanoyl-[acp] + CO2 + Acyl-carrier protein (R04968, EC 2.3.1.179, 2.3.1.41). Catalysed by 3-oxoacyl-[acyl-carrier-protein] synthase I: E3U26_06570, fabB; 3-oxoacyl-[acyl-carrier-protein] synthase II: fabF.
26. 3-Oxohexadecanoyl-[acp] <=> (3R)-3-Hydroxypalmitoyl-[acyl-carrier protein]. (3R)-3-Hydroxypalmitoyl-[acyl-carrier protein] + NADP+ <=> 3-Oxohexadecanoyl-[acp] + NADPH + H+ (R04543, EC 1.1.1.100). Catalysed by 3-oxoacyl-[acyl-carrier protein] reductase: fabG, E3U26_06195, E3U26_13150, E3U26_13270, E3U26_16305, E3U26_21435.
27. (3R)-3-Hydroxypalmitoyl-[acyl-carrier protein] <=> trans-Hexadec-2-enoyl-[acp]. (3R)-3-Hydroxypalmitoyl-[acyl-carrier protein] <=> trans-Hexadec-2-enoyl-[acp] + H2O (R04544, EC 4.2.1.59). Catalysed by 3-hydroxyacyl-[acyl-carrier protein] dehydratase / trans-2-decenoyl-[acyl-carrier protein] isomerase: fabA; 3-hydroxyacyl-[acyl-carrier-protein] dehydratase: fabZ.
28. trans-Hexadec-2-enoyl-[acp] <=> Hexadecanoyl-[acp]. Hexadecanoyl-[acp] + NAD+ <=> trans-Hexadec-2-enoyl-[acp] + NADH + H+ (R04969, EC 1.3.1.9). Catalysed by enoyl-[acyl-carrier protein] reductase I: fabI, E3U26_18050. Alternatively: Hexadecanoyl-[acp] + NADP+ <=> trans-Hexadec-2-enoyl-[acp] + NADPH + H+ (R04970, EC 1.3.1.10). Catalysed by enoyl-[acyl-carrier protein] reductase I: fabI, E3U26_18050.

## Reaction sequence 2
1. Acetyl-CoA <=> Acetoacetyl-CoA. 2 Acetyl-CoA <=> CoA + Acetoacetyl-CoA (R00238, EC 2.3.1.9). Catalysed by acetyl-CoA C-acetyltransferase: E3U26_00715, E3U26_08965, E3U26_13220, E3U26_16775, E3U26_17625, E3U26_17815, E3U26_23735.
2. Acetoacetyl-CoA <=> (R)-3-Hydroxybutanoyl-CoA. (R)-3-Hydroxybutanoyl-CoA + NADP+ <=> Acetoacetyl-CoA + NADPH + H+ (R01977, EC 1.1.1.36). Catalysed by acetoacetyl-CoA reductase: E3U26_00710.
3. (R)-3-Hydroxybutanoyl-CoA <=> Crotonoyl-CoA. (R)-3-Hydroxybutanoyl-CoA <=> Crotonoyl-CoA + H2O (R03027, EC 4.2.1.55). Catalysed by 3-hydroxybutyryl-CoA dehydratase: E3U26_02265.
4. Crotonoyl-CoA <=> (2S)-Ethylmalonyl-CoA. (2S)-Ethylmalonyl-CoA + NADP+ <=> Crotonoyl-CoA + CO2 + NADPH + H+ (R09291, EC 1.3.1.85). Catalysed by crotonyl-CoA carboxylase/reductase: ccrA (E3U26_19215).
5. (2S)-Ethylmalonyl-CoA <=> (2R)-Ethylmalonyl-CoA (R09979, EC 5.1.99.1). Catalysed by methylmalonyl-CoA/ethylmalonyl-CoA epimerase: mce (E3U26_11305).
6. (2R)-Ethylmalonyl-CoA <=> (2S)-Methylsuccinyl-CoA (R09292, EC 5.4.99.63). Catalysed by ethylmalonyl-CoA mutase: E3U26_19280.
7. (2S)-Methylsuccinyl-CoA <=> 2-Methylfumaryl-CoA. (2S)-Methylsuccinyl-CoA + Electron-transferring flavoprotein <=> 2-Methylfumaryl-CoA + Reduced electron-transferring flavoprotein (R09293, EC 1.3.8.12). Catalysed by (2S)-methylsuccinyl-CoA dehydrogenase: E3U26_17965.
8. 2-Methylfumaryl-CoA <=> L-erythro-3-Methylmalyl-CoA. L-erythro-3-Methylmalyl-CoA <=> 2-Methylfumaryl-CoA + H2O (R05076, EC 4.2.1.148). Catalysed by 2-methylfumaryl-CoA hydratase: E3U26_10455.
9. L-erythro-3-Methylmalyl-CoA <=> Propanoyl-CoA + Glyoxylate. Propanoyl-CoA + Glyoxylate <=> L-erythro-3-Methylmalyl-CoA (R00934, EC 4.1.3.24). Catalysed by malyl-CoA/(S)-citramalyl-CoA lyase: E3U26_05025.
10. Glyoxylate <=> L-Malyl-CoA. L-Malyl-CoA <=> Acetyl-CoA + Glyoxylate (R00473, EC 4.1.3.24). Catalysed by malyl-CoA/(S)-citramalyl-CoA lyase: E3U26_05025.
11. L-Malyl-CoA <=> (S)-Malate. L-Malyl-CoA + H2O <=> (S)-Malate + CoA (R10612, EC 3.1.2.30). Catalysed by (3S)-malyl-CoA thioesterase: E3U26_10440.
12. From the product of step 9: Propanoyl-CoA <=> (S)-Methylmalonyl-CoA. ATP + Propanoyl-CoA + HCO3- <=> ADP + Orthophosphate + (S)-Methylmalonyl-CoA (R01859, EC 6.4.1.3). Catalysed by propionyl-CoA carboxylase alpha subunit: E3U26_23800; propionyl-CoA carboxylase beta subunit: E3U26_23775; acetyl-CoA/propionyl-CoA/long-chain acyl-CoA carboxylase, biotin carboxylase, biotin carboxyl carrier protein: E3U26_07065.
13. (S)-Methylmalonyl-CoA <=> (R)-Methylmalonyl-CoA. (R)-Methylmalonyl-CoA <=> (S)-Methylmalonyl-CoA (R02765, EC 5.1.99.1). Catalysed by methylmalonyl-CoA/ethylmalonyl-CoA epimerase: mce.
14. (R)-Methylmalonyl-CoA <=> Succinyl-CoA (R00833, EC 5.4.99.2). Catalysed by methylmalonyl-CoA mutase: scpA (E3U26_23820).

## Reaction sequence 3
1. CO2 + D-Ribulose 1,5-bisphosphate <=> 3-Phospho-D-glycerate. D-Ribulose 1,5-bisphosphate + CO2 + H2O <=> 2 3-Phospho-D-glycerate (R00024, EC 4.1.1.39). Catalysed by ribulose-bisphosphate carboxylase large chain: E3U26_01300; ribulose-bisphosphate carboxylase small chain: E3U26_01295.
2. 3-Phospho-D-glycerate <=> 3-Phospho-D-glyceroyl phosphate. ATP + 3-Phospho-D-glycerate <=> ADP + 3-Phospho-D-glyceroyl phosphate (R01512, EC 2.7.2.3). Catalysed by phosphoglycerate kinase: E3U26_19785.
3. 3-Phospho-D-glyceroyl phosphate <=> D-Glyceraldehyde 3-phosphate. D-Glyceraldehyde 3-phosphate + Orthophosphate + NAD+ <=> 3-Phospho-D-glyceroyl phosphate + NADH + H+ (R01061, EC 1.2.1.12). Catalysed by glyceraldehyde 3-phosphate dehydrogenase (phosphorylating): gap (E3U26_17380).
4. D-Glyceraldehyde 3-phosphate <=> Glycerone phosphate (R01015, EC 5.3.1.1). Catalysed by triosephosphate isomerase (TIM): E3U26_19665.
5. D-Glyceraldehyde 3-phosphate + Glycerone phosphate <=> D-Fructose 1,6-bisphosphate. D-Fructose 1,6-bisphosphate <=> Glycerone phosphate + D-Glyceraldehyde 3-phosphate (R01068, EC 4.1.2.13). Catalysed by fructose-bisphosphate aldolase, class II: E3U26_01305; fructose-bisphosphate aldolase, class I: E3U26_19795.
6. D-Fructose 1,6-bisphosphate <=> D-Fructose 6-phosphate. D-Fructose 1,6-bisphosphate + H2O <=> D-Fructose 6-phosphate + Orthophosphate (R00762, EC 3.1.3.11). Catalysed by fructose-1,6-bisphosphatase I: E3U26_01320; fructose-1,6-bisphosphatase II / sedoheptulose-1,7-bisphosphatase: glpX (E3U26_20060).
7. D-Fructose 6-phosphate + D-Glyceraldehyde 3-phosphate <=> D-Erythrose 4-phosphate + D-Xylulose 5-phosphate (R01067, EC 2.2.1.1). Catalysed by transketolase: tkt (E3U26_01310), tkt (E3U26_21330).
8. D-Erythrose 4-phosphate + Glycerone phosphate <=> Sedoheptulose 1,7-bisphosphate. Sedoheptulose 1,7-bisphosphate <=> Glycerone phosphate + D-Erythrose 4-phosphate (R01829, EC 4.1.2.13). Catalysed by fructose-bisphosphate aldolase, class II: E3U26_01305; fructose-bisphosphate aldolase, class I: E3U26_19795.
9. From the product of step 7: D-Erythrose 4-phosphate + D-Fructose 6-phosphate <=> Sedoheptulose 7-phosphate + D-Glyceraldehyde 3-phosphate. Sedoheptulose 7-phosphate + D-Glyceraldehyde 3-phosphate <=> D-Erythrose 4-phosphate + D-Fructose 6-phosphate (R08575, EC 2.2.1.2). Catalysed by transaldolase: fsa (E3U26_09890).
10. From the product of step 8: Sedoheptulose 1,7-bisphosphate <=> Sedoheptulose 7-phosphate. Sedoheptulose 1,7-bisphosphate + H2O <=> Sedoheptulose 7-phosphate + Orthophosphate (R01845, EC 3.1.3.11, 3.1.3.37). Catalysed by fructose-1,6-bisphosphatase II / sedoheptulose-1,7-bisphosphatase: glpX.
11. Sedoheptulose 7-phosphate + D-Glyceraldehyde 3-phosphate <=> D-Ribose 5-phosphate + D-Xylulose 5-phosphate (R01641, EC 2.2.1.1). Catalysed by transketolase: tkt.
12. D-Ribose 5-phosphate <=> D-Ribulose 5-phosphate (R01056, EC 5.3.1.6). Catalysed by ribose 5-phosphate isomerase A: rpiA (E3U26_02300).
13. From the product of step 11: D-Xylulose 5-phosphate <=> D-Ribulose 5-phosphate. D-Ribulose 5-phosphate <=> D-Xylulose 5-phosphate (R01529, EC 5.1.3.1). Catalysed by ribulose-phosphate 3-epimerase: E3U26_09500.
14. D-Ribulose 5-phosphate <=> D-Ribulose 1,5-bisphosphate. ATP + D-Ribulose 5-phosphate <=> ADP + D-Ribulose 1,5-bisphosphate (R01523, EC 2.7.1.19). Catalysed by phosphoribulokinase: E3U26_01315.

## Reaction sequence 4
1. Acetyl-CoA + Oxaloacetate <=> Citrate. Citrate + CoA <=> Acetyl-CoA + H2O + Oxaloacetate (R00351, EC 2.3.3.1, 2.3.3.5). Catalysed by citrate synthase: gltA (E3U26_23555); 2-methylcitrate synthase: prpC (E3U26_16535).
2. Citrate <=> Isocitrate. Citrate <=> cis-Aconitate + H2O (R01325, EC 4.2.1.3). Catalysed by aconitate hydratase: acnA (E3U26_19685). Then: Isocitrate <=> cis-Aconitate + H2O (R01900, EC 4.2.1.3). Catalysed by aconitate hydratase: acnA. Alternatively: Citrate <=> Isocitrate (R01324, EC 4.2.1.3). Catalysed by aconitate hydratase: acnA.
3. Isocitrate <=> 2-Oxoglutarate. Isocitrate + NADP+ <=> Oxalosuccinate + NADPH + H+ (R01899, EC 1.1.1.42). Catalysed by isocitrate dehydrogenase: E3U26_18360. Then: Oxalosuccinate <=> 2-Oxoglutarate + CO2 (R00268, EC 1.1.1.42). Catalysed by isocitrate dehydrogenase: E3U26_18360. Alternatively: Isocitrate + NADP+ <=> 2-Oxoglutarate + CO2 + NADPH + H+ (R00267, EC 1.1.1.42). Catalysed by isocitrate dehydrogenase: E3U26_18360.
4. 2-Oxoglutarate + Enzyme N6-(lipoyl)lysine => [Dihydrolipoyllysine-residue succinyltransferase] S-succinyldihydrolipoyllysine. 2-Oxoglutarate + Thiamin diphosphate <=> 3-Carboxy-1-hydroxypropyl-ThPP + CO2 (R00621, EC 1.2.4.2). Catalysed by 2-oxoglutarate dehydrogenase E1 component: E3U26_10405. Then: 3-Carboxy-1-hydroxypropyl-ThPP + Enzyme N6-(lipoyl)lysine <=> [Dihydrolipoyllysine-residue succinyltransferase] S-succinyldihydrolipoyllysine + Thiamin diphosphate (R03316, EC 1.2.4.2). Catalysed by 2-oxoglutarate dehydrogenase E1 component: E3U26_10405. Alternatively: 2-Oxoglutarate + Enzyme N6-(lipoyl)lysine <=> [Dihydrolipoyllysine-residue succinyltransferase] S-succinyldihydrolipoyllysine + CO2 (R01700, EC 1.2.4.2). Catalysed by 2-oxoglutarate dehydrogenase E1 component: E3U26_10405.
5. [Dihydrolipoyllysine-residue succinyltransferase] S-succinyldihydrolipoyllysine => Succinyl-CoA + Enzyme N6-(dihydrolipoyl)lysine. Succinyl-CoA + Enzyme N6-(dihydrolipoyl)lysine <=> CoA + [Dihydrolipoyllysine-residue succinyltransferase] S-succinyldihydrolipoyllysine (R02570, EC 2.3.1.61). Catalysed by 2-oxoglutarate dehydrogenase E2 component (dihydrolipoamide succinyltransferase): odhB (E3U26_10400).
6. Enzyme N6-(dihydrolipoyl)lysine <=> Enzyme N6-(lipoyl)lysine. Enzyme N6-(dihydrolipoyl)lysine + NAD+ <=> Enzyme N6-(lipoyl)lysine + NADH + H+ (R07618, EC 1.8.1.4). Catalysed by dihydrolipoyl dehydrogenase: lpdA (E3U26_10385), lpdA (E3U26_10680), lpdA (E3U26_13290), lpdA (E3U26_15525).
7. Succinyl-CoA <=> Succinate. ATP + Succinate + CoA <=> ADP + Orthophosphate + Succinyl-CoA (R00405, EC 6.2.1.5). Catalysed by succinyl-CoA synthetase alpha subunit: sucD (E3U26_10415); succinyl-CoA synthetase beta subunit: sucC (E3U26_10425). Alternatively: Succinyl-CoA + Acetate <=> Acetyl-CoA + Succinate (R10343, EC 2.8.3.18). Catalysed by succinyl-CoA:acetate CoA-transferase: E3U26_19645.
8. Succinate <=> Fumarate. Quinone + Succinate <=> Hydroquinone + Fumarate (R02164, EC 1.3.5.1). Catalysed by succinate dehydrogenase flavoprotein subunit: E3U26_10470; succinate dehydrogenase iron-sulfur subunit: E3U26_10485, E3U26_14360; succinate dehydrogenase cytochrome b subunit: sdhC (E3U26_10460), sdhC (E3U26_14355); succinate dehydrogenase membrane anchor subunit: sdhD (E3U26_10465), sdhD (E3U26_14350); succinate dehydrogenase flavoprotein subunit: E3U26_14655; succinate dehydrogenase iron-sulfur subunit: E3U26_14640; succinate dehydrogenase subunit C: E3U26_14645; succinate dehydrogenase subunit D: sdhC (E3U26_14650).
9. Fumarate <=> (S)-Malate. (S)-Malate <=> Fumarate + H2O (R01082, EC 4.2.1.2). Catalysed by fumarate hydratase, class II: fumC (E3U26_19865).
10. (S)-Malate <=> Oxaloacetate. (S)-Malate + NAD+ <=> Oxaloacetate + NADH + H+ (R00342, EC 1.1.1.37). Catalysed by malate dehydrogenase: mdh (E3U26_10430).

## Reaction sequence 5
1. beta-D-Glucose 6-phosphate <=> D-Glucono-1,5-lactone 6-phosphate. beta-D-Glucose 6-phosphate + NADP+ <=> D-Glucono-1,5-lactone 6-phosphate + NADPH + H+ (R02736, EC 1.1.1.363, 1.1.1.49). Catalysed by glucose-6-phosphate 1-dehydrogenase: zwf (E3U26_12120). Alternatively: beta-D-Glucose 6-phosphate + NAD+ <=> D-Glucono-1,5-lactone 6-phosphate + NADH + H+ (R10907, EC 1.1.1.363). Catalysed by glucose-6-phosphate 1-dehydrogenase: zwf.
2. D-Glucono-1,5-lactone 6-phosphate <=> 6-Phospho-D-gluconate. D-Glucono-1,5-lactone 6-phosphate + H2O <=> 6-Phospho-D-gluconate (R02035, EC 3.1.1.31). Catalysed by 6-phosphogluconolactonase: pgl (E3U26_12125).
3. 6-Phospho-D-gluconate <=> D-Ribulose 5-phosphate. 6-Phospho-D-gluconate + NADP+ <=> D-Ribulose 5-phosphate + CO2 + NADPH + H+ (R01528, EC 1.1.1.44). Catalysed by 6-phosphogluconate dehydrogenase: gndA (E3U26_18835). Alternatively: 6-Phospho-D-gluconate + NAD+ <=> D-Ribulose 5-phosphate + CO2 + NADH + H+ (R10221, EC 1.1.1.343). Catalysed by 6-phosphogluconate dehydrogenase: gndA.
4. D-Ribulose 5-phosphate <=> D-Xylulose 5-phosphate. Reaction R01529 (E3U26_09500), as in step 13 of reaction sequence 3.
5. From the product of step 3: D-Ribulose 5-phosphate <=> D-Ribose 5-phosphate. Reaction R01056 (rpiA), as in step 12 of reaction sequence 3.
6. D-Ribose 5-phosphate + D-Xylulose 5-phosphate <=> Sedoheptulose 7-phosphate + D-Glyceraldehyde 3-phosphate. Reaction R01641 (tkt), as in step 11 of reaction sequence 3.
7. Sedoheptulose 7-phosphate + D-Glyceraldehyde 3-phosphate <=> D-Erythrose 4-phosphate + D-Fructose 6-phosphate. Reaction R08575 (fsa), as in step 9 of reaction sequence 3.
8. D-Erythrose 4-phosphate + D-Xylulose 5-phosphate <=> D-Fructose 6-phosphate + D-Glyceraldehyde 3-phosphate. Reaction R01067 (tkt), as in step 7 of reaction sequence 3.
9. D-Fructose 6-phosphate <=> alpha-D-Glucose 6-phosphate. alpha-D-Glucose 6-phosphate <=> D-Fructose 6-phosphate (R13199, EC 5.3.1.9). Catalysed by glucose-6-phosphate isomerase: E3U26_12130.
10. alpha-D-Glucose 6-phosphate <=> beta-D-Glucose 6-phosphate (R02739, EC 5.3.1.9). Catalysed by glucose-6-phosphate isomerase: E3U26_12130.

## Reaction sequence 6
1. Pyruvate <=> (S)-2-Acetolactate. (S)-2-Acetolactate + CO2 <=> 2 Pyruvate (R00226, EC 2.2.1.6). Catalysed by acetolactate synthase I/II/III large subunit: E3U26_10785, E3U26_11350, E3U26_12625, E3U26_14195; acetolactate synthase I/III small subunit: ilvN (E3U26_11345).
2. (S)-2-Acetolactate <=> 3-Hydroxy-3-methyl-2-oxobutanoic acid (R05071, EC 1.1.1.86). Catalysed by ketol-acid reductoisomerase: ilvC (E3U26_02335).
3. 3-Hydroxy-3-methyl-2-oxobutanoic acid => (R)-2,3-Dihydroxy-3-methylbutanoate. (R)-2,3-Dihydroxy-3-methylbutanoate + NADP+ <=> 3-Hydroxy-3-methyl-2-oxobutanoic acid + NADPH + H+ (R04440, EC 1.1.1.86). Catalysed by ketol-acid reductoisomerase: ilvC.
  Alternative to steps 2-3: (S)-2-Acetolactate => (R)-2,3-Dihydroxy-3-methylbutanoate. (R)-2,3-Dihydroxy-3-methylbutanoate + NADP+ <=> (S)-2-Acetolactate + NADPH + H+ (R04439, EC 1.1.1.86). Catalysed by ketol-acid reductoisomerase: ilvC.
4. (R)-2,3-Dihydroxy-3-methylbutanoate <=> 3-Methyl-2-oxobutanoic acid. (R)-2,3-Dihydroxy-3-methylbutanoate <=> 3-Methyl-2-oxobutanoic acid + H2O (R04441, EC 4.2.1.9). Catalysed by dihydroxy-acid dehydratase: ilvD (E3U26_12255), ilvD (E3U26_17490).
5. 3-Methyl-2-oxobutanoic acid <=> L-Valine. L-Valine + 2-Oxoglutarate <=> 3-Methyl-2-oxobutanoic acid + L-Glutamate (R01214, EC 2.6.1.42). Catalysed by branched-chain amino acid aminotransferase: E3U26_09350, E3U26_16075.
6. New starting compound: 2-Oxobutanoate <=> (S)-2-Aceto-2-hydroxybutanoate. Pyruvate + 2-Oxobutanoate <=> (S)-2-Aceto-2-hydroxybutanoate + CO2 (R08648, EC 2.2.1.6). Catalysed by acetolactate synthase I/II/III large subunit: E3U26_10785, E3U26_11350, E3U26_12625, E3U26_14195; acetolactate synthase I/III small subunit: ilvN.
7. (S)-2-Aceto-2-hydroxybutanoate <=> (R)-3-Hydroxy-3-methyl-2-oxopentanoate (R05069, EC 1.1.1.86). Catalysed by ketol-acid reductoisomerase: ilvC.
8. (R)-3-Hydroxy-3-methyl-2-oxopentanoate => (R)-2,3-Dihydroxy-3-methylpentanoate. (R)-2,3-Dihydroxy-3-methylpentanoate + NADP+ <=> (R)-3-Hydroxy-3-methyl-2-oxopentanoate + NADPH + H+ (R05068, EC 1.1.1.86). Catalysed by ketol-acid reductoisomerase: ilvC.
9. (R)-2,3-Dihydroxy-3-methylpentanoate <=> (S)-3-Methyl-2-oxopentanoic acid. (R)-2,3-Dihydroxy-3-methylpentanoate <=> (S)-3-Methyl-2-oxopentanoic acid + H2O (R05070, EC 4.2.1.9). Catalysed by dihydroxy-acid dehydratase: ilvD.
10. (S)-3-Methyl-2-oxopentanoic acid <=> L-Isoleucine. L-Isoleucine + 2-Oxoglutarate <=> (S)-3-Methyl-2-oxopentanoic acid + L-Glutamate (R02199, EC 2.6.1.42). Catalysed by branched-chain amino acid aminotransferase: E3U26_09350, E3U26_16075.

## Reaction sequence 7
1. 5-Phospho-alpha-D-ribose 1-diphosphate + L-Glutamine <=> 5-Phosphoribosylamine. 5-Phosphoribosylamine + Diphosphate + L-Glutamate <=> L-Glutamine + 5-Phospho-alpha-D-ribose 1-diphosphate + H2O (R01072, EC 2.4.2.14). Catalysed by amidophosphoribosyltransferase: E3U26_21680.
2. 5-Phosphoribosylamine <=> 5'-Phosphoribosylglycinamide. ATP + 5-Phosphoribosylamine + Glycine <=> ADP + Orthophosphate + 5'-Phosphoribosylglycinamide (R04144, EC 6.3.4.13). Catalysed by phosphoribosylamine---glycine ligase: purD (E3U26_20960).
3. 5'-Phosphoribosylglycinamide <=> 5'-Phosphoribosyl-N-formylglycinamide. 10-Formyltetrahydrofolate + 5'-Phosphoribosylglycinamide <=> Tetrahydrofolate + 5'-Phosphoribosyl-N-formylglycinamide (R04325, EC 2.1.2.2). Catalysed by phosphoribosylglycinamide formyltransferase 1: E3U26_20820.
4. 5'-Phosphoribosyl-N-formylglycinamide <=> 2-(Formamido)-N1-(5'-phosphoribosyl)acetamidine. ATP + 5'-Phosphoribosyl-N-formylglycinamide + L-Glutamine + H2O <=> ADP + Orthophosphate + 2-(Formamido)-N1-(5'-phosphoribosyl)acetamidine + L-Glutamate (R04463, EC 6.3.5.3). Catalysed by phosphoribosylformylglycinamidine synthase subunit PurS: purS (E3U26_17865); phosphoribosylformylglycinamidine synthase subunit PurQ / glutaminase: purQ (E3U26_18365); phosphoribosylformylglycinamidine synthase subunit PurL: purL (E3U26_22725).
5. 2-(Formamido)-N1-(5'-phosphoribosyl)acetamidine <=> Aminoimidazole ribotide. ATP + 2-(Formamido)-N1-(5'-phosphoribosyl)acetamidine <=> ADP + Orthophosphate + Aminoimidazole ribotide (R04208, EC 6.3.3.1). Catalysed by phosphoribosylformylglycinamidine cyclo-ligase: E3U26_20815.
6. Aminoimidazole ribotide <=> 5-Carboxyamino-1-(5-phospho-D-ribosyl)imidazole. ATP + Aminoimidazole ribotide + HCO3- <=> ADP + Orthophosphate + 5-Carboxyamino-1-(5-phospho-D-ribosyl)imidazole (R07404, EC 6.3.4.18). Catalysed by 5-(carboxyamino)imidazole ribonucleotide synthase: E3U26_11180.
7. 5-Carboxyamino-1-(5-phospho-D-ribosyl)imidazole <=> 1-(5-Phospho-D-ribosyl)-5-amino-4-imidazolecarboxylate (R07405, EC 5.4.99.18). Catalysed by 5-(carboxyamino)imidazole ribonucleotide mutase: purE (E3U26_11175).
8. 1-(5-Phospho-D-ribosyl)-5-amino-4-imidazolecarboxylate <=> 1-(5'-Phosphoribosyl)-5-amino-4-(N-succinocarboxamide)-imidazole. ATP + 1-(5-Phospho-D-ribosyl)-5-amino-4-imidazolecarboxylate + L-Aspartate <=> ADP + Orthophosphate + 1-(5'-Phosphoribosyl)-5-amino-4-(N-succinocarboxamide)-imidazole (R04591, EC 6.3.2.6). Catalysed by phosphoribosylaminoimidazole-succinocarboxamide synthase: E3U26_17860.
9. 1-(5'-Phosphoribosyl)-5-amino-4-(N-succinocarboxamide)-imidazole <=> 1-(5'-Phosphoribosyl)-5-amino-4-imidazolecarboxamide. 1-(5'-Phosphoribosyl)-5-amino-4-(N-succinocarboxamide)-imidazole <=> Fumarate + 1-(5'-Phosphoribosyl)-5-amino-4-imidazolecarboxamide (R04559, EC 4.3.2.2). Catalysed by adenylosuccinate lyase: E3U26_17370.
10. 1-(5'-Phosphoribosyl)-5-amino-4-imidazolecarboxamide <=> 1-(5'-Phosphoribosyl)-5-formamido-4-imidazolecarboxamide. 10-Formyltetrahydrofolate + 1-(5'-Phosphoribosyl)-5-amino-4-imidazolecarboxamide <=> Tetrahydrofolate + 1-(5'-Phosphoribosyl)-5-formamido-4-imidazolecarboxamide (R04560, EC 2.1.2.3). Catalysed by phosphoribosylaminoimidazolecarboxamide formyltransferase / IMP cyclohydrolase: purH (E3U26_09200).
11. 1-(5'-Phosphoribosyl)-5-formamido-4-imidazolecarboxamide <=> IMP. IMP + H2O <=> 1-(5'-Phosphoribosyl)-5-formamido-4-imidazolecarboxamide (R01127, EC 3.5.4.10). Catalysed by phosphoribosylaminoimidazolecarboxamide formyltransferase / IMP cyclohydrolase: purH.

## Reaction sequence 8
1. Uroporphyrinogen III <=> Precorrin 2. 2 S-Adenosyl-L-methionine + Uroporphyrinogen III <=> 2 S-Adenosyl-L-homocysteine + Precorrin 2 (R03194, EC 2.1.1.107). Catalysed by uroporphyrin-III C-methyltransferase: cobA (E3U26_09595), cobA (E3U26_09945).
2. Precorrin 2 <=> Precorrin 3A. S-Adenosyl-L-methionine + Precorrin 2 <=> S-Adenosyl-L-homocysteine + Precorrin 3A + H+ (R03948, EC 2.1.1.130). Catalysed by precorrin-2/cobalt-factor-2 C20-methyltransferase: E3U26_09700.
3. Precorrin 3A <=> Precorrin 3B. Precorrin 3A + Oxygen + NADH + H+ <=> Precorrin 3B + NAD+ + H2O (R05217, EC 1.14.13.83). Catalysed by precorrin-3B synthase: E3U26_09710.

This pathway is Metabolic pathways - Paracoccus ferrooxidans.
KEGG pathway pfeo01100
Class: Pathway map
